16bestgem Ectocarpus sp7: Reactions with no subsystem (part 10 of 10)
Organism: Ectocarpus
1069 reactions and 4196 genes.

982. RXN0-5101
   N-ethylmaleimide + NADPH + H+ => N-ethylsuccinimide + NADP+  (cytosol)
   Genes: Ec_05_006330_1 and Ec_05_006310_2 and Ec_05_006310_1

983. Zinc (Zn+2) ABC transporter (RXN0-5205)
   Zn2+ [cytosol] + ATP [cytosol] + H2O [cytosol] => Zn2+ [extracellular] + ADP [cytosol] + phosphate [cytosol] + H+ [cytosol]
   Genes: Ec_28_002990_1 and Ec_28_003630_1

984. RXN0-5234
   DL-allothreonine => acetaldehyde + glycine  (cytosol)
   Genes: (Ec_14_004260_1) or (Ec_07_005890_1) or (Ec_24_002640_1)

985. NADH dehydrogenase, mitochondrial (RXN0-5330-YEAST)
   ubiquinone-6 + NADH + H+ => ubiquinol-6 + NAD+  (cytosol)
   Genes: (Ec_21_004880_1) or (Ec_01_000420_1 and Ec_01_000420_2) or (Ec_08_005450_1) or (Ec_10_005810_1) or (Ec_10_005810_1 and Ec_01_000420_2 and Ec_01_000420_1 and Ec_08_005450_1) or (Ec_14_004120_2 and Ec_14_004120_1)

986. RXN0-5419
   S-adenosyl-L-methionine + a non-methylated ribosomal protein L11 => a methylated ribosomal protein L11 + S-adenosyl-L-homocysteine  (cytosol)
   Genes: (Ec_17_001920_1) or (Ec_27_004880_1) or (Ec_02_003650_1)

987. GTP phosphohydrolase (vesicle-releasing) (RXN0-5462)
   GTP + H2O => GDP + phosphate + H+  (cytosol)
   Genes: (Ec_19_001100_1) or (Ec_12_003910_1) or (Ec_14_000860_1 and Ec_14_000860_2) or (Ec_13_002170_1) or (Ec_12_005840_1) or (Ec_14_002790_1 and Ec_14_002790_2) or (Ec_08_001100_1) or (Ec_08_003230_1) or (Ec_12_005840_1 and Ec_12_005850_1) or (Ec_12_005850_1) or (Ec_12_003910_1 and Ec_13_002170_1) or (Ec_00_007020_1 and Ec_21_002240_1 and Ec_21_002240_2) or (Ec_20_000780_1) or (Ec_06_000630_1) or (Ec_00_007740_1) or (Ec_27_003360_1) or (Ec_09_002220_1) or (Ec_01_003890_1) or (Ec_07_005140_1) or (Ec_27_005710_1) or (Ec_19_002140_1) or (Ec_24_002990_1) or (Ec_22_001850_2 and Ec_22_001850_1) or (Ec_19_004780_1) or (Ec_26_003560_1)

988. phosphatidate cytidylyltransferase (RXN0-5515)
   CTP + a 2,3,4-saturated 1,2-diacyl-sn-glycerol 3-phosphate + H+ => diphosphate + a CDP-2,3,4-saturated-diacylglycerol  (cytosol)
   Genes: (Ec_17_000480_1) or (Ec_14_003790_1) or (Ec_05_001740_1) or (Ec_01_000290_1) or (Ec_06_008480_1) or (Ec_15_001900_1) or (Ec_16_001970_1) or (Ec_15_003030_1)

989. thiosulfate sulfurtransferase (RXN0-6359)
   a sulfurated + hydrogen cyanide => thiocyanate + H+ + an unsulfurated  (cytosol)
   Genes: (Ec_22_001610_1) or (Ec_09_000960_1) or (Ec_22_001380_1) or (Ec_04_003300_1) or (Ec_16_003300_1 and Ec_16_003300_3 and Ec_16_003300_2) or (Ec_16_003300_1) or (Ec_18_004000_1)

990. RXN-18232
   thiocyanate <=> isothiocyanate  (cytosol)

991. dihydroorotate dehydrogenase (RXN0-6491)
   a ubiquinone + (S)-dihydroorotate => a ubiquinol + orotate  (cytosol)
   Genes: Ec_27_005670_1

992. RXN0-6524
   RNase II poly-A substrate mRNA + H2O => RNase II substrate with no poly-A tail + AMP  (cytosol)
   Genes: Ec_04_005440_1 and Ec_04_005440_2

993. RXN0-6525
   mutated tRNA + H2O => a nucleoside 5'-monophosphate  (cytosol)
   Genes: Ec_04_005440_1 and Ec_04_005440_2

994. 16S rRNA (guanine1516-N2)-methyltransferase (RXN0-6731)
   S-adenosyl-L-methionine + a guanine1516 in 16S rRNA => an N2-methylguanine1516 in 16S rRNA + S-adenosyl-L-homocysteine + H+  (cytosol)
   Genes: (Ec_16_000810_1) or (Ec_01_010680_1) or (Ec_01_008260_1)

995. RXN0-7080
   CTP + 2 hydroxyl radical => 5-hydroxy-CTP + H2O  (cytosol)

996. RXN1G01-65
   S-adenosyl-L-methionine + a [phospholipid]-palmitoleate => a [phospholipid]-8-(2-hexylcyclopropyl)octanoate + S-adenosyl-L-homocysteine + H+  (cytosol)
   Genes: Ec_28_001010_2 and Ec_28_001010_1

997. RXN1YI0-16
   H+ [extracellular] + NADH [extracellular] + a plastoquinone [cytosol] => NAD+ [extracellular] + a plastoquinol [cytosol]
   Genes: (Ec_28_000580_1) or (Ec_02_005960_1) or (Ec_01_007100_1 and Ec_01_004330_1)

998. acylglycerone-phosphate reductase (RXN3O-1070)
   1-(long-chain acyl)-sn-glycerol 3-phosphate + NADP+ <=> a 1-long-chain acyl-glycerone 3-phosphate + NADPH + H+  (cytosol)
   Genes: Ec_14_001330_1

999. trans-aconitate 3-methyltransferase (RXN3O-9965)
   S-adenosyl-L-methionine + (2R,3S)-3-isopropylmalate => (2S,3R)-3-hydroxy-2-isopropyl-4-methoxy-4-oxobutanoate + S-adenosyl-L-homocysteine  (cytosol)
   Genes: Ec_27_002790_1 and Ec_27_002790_2

1000. diacylglycerol cholinephosphotransferase (RXN66-578)
   1,2-dipalmitoyl-sn-glycerol + CDP-choline => 1,2-dipalmitoyl-sn-glycero-3-phosphocholine + CMP + H+  (cytosol)
   Genes: (Ec_05_001740_1) or (Ec_14_003790_1) or (Ec_24_001810_1) or (Ec_01_005380_1)

1001. 2-(3'-methylthio)propylmalate hydroxymutase (RXNQT-4164)
   2-[(3'-methylsulfanyl)propyl]malate => 3-[(3'-methylsulfanyl)propyl]malate  (cytosol)
   Genes: Ec_12_000170_1

1002. 3-(3'-methylthio)propylmalate oxidoreductase (decarboxylating) (RXNQT-4165)
   3-[(3'-methylsulfanyl)propyl]malate + NAD+ => 6-(methylsulfanyl)-2-oxohexanoate + CO2 + NADH  (cytosol)
   Genes: Ec_16_002120_1

1003. 2-(3'-methylthio)butylmalate hydroxymutase (RXNQT-4167)
   2-[(4'-methylsulfanyl)butyl]malate => 3-[(4'-methylsulfanyl)butyl]malate  (cytosol)
   Genes: Ec_12_000170_1

1004. 3-(4'-methylthio)butylmalate oxidoreductase (decarboxylating) (RXNQT-4168)
   3-[(4'-methylsulfanyl)butyl]malate + NAD+ => 7-(methylsulfanyl)-2-oxoheptanoate + CO2 + NADH  (cytosol)
   Genes: Ec_16_002120_1

1005. 2-(3'-methylthio)pentylmalate hydroxymutase (RXNQT-4170)
   2-[(5'-methylsulfanyl)pentyl]malate => 3-[(5'-methylsulfanyl)pentyl]malate  (cytosol)
   Genes: Ec_12_000170_1

1006. 3-(5'-methylthio)pentylmalate oxidoreductase (decarboxylating) (RXNQT-4171)
   3-[(5'-methylsulfanyl)pentyl]malate + NAD+ => NADH + 8-(methylsulfanyl)-2-oxooctanoate + CO2  (cytosol)
   Genes: Ec_16_002120_1

1007. 2-(3'-methylthio)hexylmalate hydroxymutase (RXNQT-4173)
   2-[(6'-methylsulfanyl)hexyl]malate => 3-[(6'-methylsulfanyl)hexyl]malate  (cytosol)
   Genes: Ec_12_000170_1

1008. 3-(6'-methylthio)hexylmalate oxidoreductase (decarboxylating) (RXNQT-4174)
   3-[(6'-methylsulfanyl)hexyl]malate + NAD+ => 9-(methylsulfanyl)-2-oxononanoate + CO2 + NADH  (cytosol)
   Genes: Ec_16_002120_1

1009. 2-(3'-methylthio)heptylmalate hydroxymutase (RXNQT-4176)
   2-[(7'-methylsulfanyl)heptyl]malate => 3-[(7'-methylsulfanyl)heptyl]malate  (cytosol)
   Genes: Ec_12_000170_1

1010. 3-(7'-methylthio)heptylmalate oxidoreductase (decarboxylating) (RXNQT-4178)
   3-[(7'-methylsulfanyl)heptyl]malate + NAD+ => 10-(methylsulfanyl)-2-oxodecanoate + CO2 + NADH  (cytosol)
   Genes: Ec_16_002120_1

1011. (S)-2-hydroxy-acid oxidase (S-2-HYDROXY-ACID-OXIDASE-RXN)
   an (S)-2-hydroxycarboxylate + dioxygen => hydrogen peroxide + a 2-oxo carboxylate  (cytosol)
   Genes: (Ec_12_004150_1 and Ec_12_004150_2 and Ec_12_004150_3) or (Ec_05_003310_2 and Ec_05_003310_4 and Ec_05_003310_3 and Ec_05_003310_1) or (Ec_23_000460_1) or (Ec_15_000450_1) or (Ec_16_002060_1) or (Ec_12_004150_3 and Ec_12_004150_1 and Ec_12_004150_2 and Ec_23_000460_1 and Ec_15_000450_1) or (Ec_12_004150_1 and Ec_12_004150_3) or (Ec_05_003310_4 and Ec_05_003310_3 and Ec_05_003310_1) or (Ec_23_000460_1 and Ec_15_000450_1)

1012. S-alkyl-L-cysteinase (S-ALKYLCYSTEINE-LYASE-RXN)
   H2O + an S-alkyl-L-cysteine => pyruvate + an alkyl-thiol + ammonium  (cytosol)
   Genes: (Ec_11_001840_1 and Ec_11_001840_2) or (Ec_05_006760_1) or (Ec_00_001230_1) or (Ec_00_002820_1 and Ec_05_006760_1 and Ec_05_006760_2) or (Ec_00_002820_1 and Ec_05_006760_2) or (Ec_01_007480_1) or (Ec_12_000740_1) or (Ec_01_006170_2 and Ec_01_006170_1) or (Ec_01_006170_1)

1013. 7,8-Dihydrobiopterin:NADP+ oxidoreductase (SEPIAPTERIN-REDUCTASE-RXN)
   sepiapterin + NADPH + H+ => L-erythro-7,8-dihydrobiopterin + NADP+  (cytosol)
   Genes: Ec_01_000220_1 and Ec_01_000220_2

1014. sugar-phosphatase (SUGAR-PHOSPHATASE-RXN)
   a sugar phosphate + H2O => a sugar + phosphate  (cytosol)
   Genes: (Ec_11_002480_1 and Ec_11_002480_2) or (Ec_14_004360_1) or (Ec_21_001790_1) or (Ec_04_004710_1) or (Ec_14_005760_1) or (Ec_06_007970_1) or (Ec_21_004120_1) or (Ec_14_005870_1) or (Ec_14_004360_1 and Ec_11_002480_1 and Ec_11_002480_2) or (Ec_17_003090_1) or (Ec_12_004070_1)

1015. ATP:[tau-protein] O-phosphotransferase (TAU-PROTEIN-KINASE-RXN)
   ATP + a tau protein <=> ADP + an O-phospho-tau protein  (cytosol)
   Genes: (Ec_01_003040_1) or (Ec_07_002230_1 and Ec_07_002230_2) or (Ec_06_001790_1) or (Ec_01_011000_1 and Ec_01_009000_1) or (Ec_06_001790_2 and Ec_06_001790_3) or (Ec_01_009920_1 and Ec_10_001310_1)

1016. thiol oxidase (THIOL-OXIDASE-RXN)
   dioxygen + 2 R'C(R)SH => R'C(R)S-S(R)CR' + hydrogen peroxide  (cytosol)
   Genes: (Ec_14_006970_1) or (Ec_19_003170_1) or (Ec_08_006690_1) or (Ec_26_005200_1) or (Ec_17_002120_3 and Ec_17_002120_1) or (Ec_03_001520_1) or (Ec_10_000470_1)

1017. 6-thiopurine transmethylase (THIOPURINE-S-METHYLTRANSFERASE-RXN)
   S-adenosyl-L-methionine + a thiopurine => S-adenosyl-L-homocysteine + a thiopurine S-methylether + H+  (cytosol)
   Genes: Ec_09_003500_1

1018. Copper export via ATPase (TRANS-RXN-178)
   Cu2+ [cytosol] + ATP [cytosol] + H2O [cytosol] => Cu2+ [extracellular] + ADP [cytosol] + phosphate [cytosol] + H+ [cytosol]
   Genes: (Ec_20_001690_1 and Ec_20_001690_2) or (Ec_07_004740_1) or (Ec_28_003630_1)

1019. calcium efflux  via ABC system (TRANS-RXN-194)
   H2O [cytosol] + Ca2+ [cytosol] + ATP [cytosol] => Ca2+ [extracellular] + ADP [cytosol] + phosphate [cytosol] + H+ [cytosol]
   Genes: (Ec_14_004450_1) or (Ec_16_001780_1 and Ec_16_001780_4) or (Ec_07_002540_1 and Ec_07_002540_2) or (Ec_19_000810_1) or (Ec_01_000070_1) or (Ec_28_003630_1) or (Ec_08_004350_1) or (Ec_21_005360_2 and Ec_21_005360_1 and Ec_21_005360_3) or (Ec_28_002990_1) or (Ec_01_004320_2 and Ec_01_004320_1) or (Ec_07_005880_1) or (Ec_08_002060_1) or (Ec_16_001780_2) or (Ec_20_001690_1 and Ec_20_001690_2) or (Ec_16_001780_4) or (Ec_24_000680_2) or (Ec_22_000600_1)

1020. P-type potassium transmembrane transporter (TRANS-RXN-2)
   ATP [cytosol] + H2O [cytosol] + K+ [extracellular] => ADP [cytosol] + phosphate [cytosol] + H+ [cytosol] + K+ [cytosol]
   Genes: (Ec_17_000330_2 and Ec_17_000330_3 and Ec_17_000330_1) or (Ec_06_007670_1) or (Ec_06_007680_1) or (Ec_16_001780_2)

1021. TRANS-RXN-366
   ATP [cytosol] + cefoperazone [cytosol] + H2O [cytosol] => cefoperazone [extracellular] + ADP [cytosol] + phosphate [cytosol] + H+ [cytosol]
   Genes: (Ec_24_004170_1) or (Ec_27_005230_1 and Ec_27_005230_2) or (Ec_24_004130_3 and Ec_24_004140_2 and Ec_24_004130_1 and Ec_24_004140_1) or (Ec_08_001720_1 and Ec_08_001720_3) or (Ec_27_003190_1) or (Ec_24_004170_1 and Ec_24_004130_1 and Ec_24_004140_2 and Ec_24_004140_1 and Ec_24_004130_3)

1022. pyrophosphate hydrolysis-driven proton transmembrane transporter (TRANS-RXN-370)
   diphosphate [cytosol] + H2O [cytosol] => H+ [extracellular] + 2 phosphate [cytosol]
   Genes: (Ec_01_004120_1) or (Ec_01_011640_1)

1023. TRANS-RXN0-268
   ATP [cytosol] + L-alanyl-γ-D-glutamyl-meso-diaminopimelate [extracellular] + H2O [cytosol] => L-alanyl-γ-D-glutamyl-meso-diaminopimelate [cytosol] + ADP [cytosol] + phosphate [cytosol] + H+ [cytosol]
   Genes: Ec_23_002050_1

1024. -C-C-A pyrophosphorylase (TRNA-CYTIDYLYLTRANSFERASE-RXN)
   a tRNA precursor + 2 CTP + ATP => a tRNA containing a 3' CCA end + 3 diphosphate  (cytosol)
   Genes: (Ec_11_003320_1) or (Ec_06_008160_1) or (Ec_26_006190_1 and Ec_26_006190_2 and Ec_01_009770_1)

1025. 7-methylguanine transfer ribonucleate methylase (TRNA-GUANINE-N7--METHYLTRANSFERASE-RXN)
   S-adenosyl-L-methionine + a guanine46 in tRNA => an N7-methylguanine46 in tRNA + S-adenosyl-L-homocysteine  (cytosol)
   Genes: (Ec_08_005590_1) or (Ec_07_001780_1) or (Ec_01_008520_1) or (Ec_01_006170_2 and Ec_01_006170_1) or (Ec_10_002140_3 and Ec_10_002140_4 and Ec_10_002140_2 and Ec_10_002140_1) or (Ec_01_006170_1)

1026. PSUI (TRNA-PSEUDOURIDINE-SYNTHASE-I-RXN)
   a uridine38-40 in tRNA => a pseudouridine38-40 in tRNA  (cytosol)
   Genes: (Ec_08_003150_1) or (Ec_28_003200_1) or (Ec_27_004410_1) or (Ec_01_000690_1) or (Ec_01_008790_1) or (Ec_09_003880_1 and Ec_09_003890_1) or (Ec_20_000700_1) or (Ec_06_009680_1) or (Ec_07_006750_1) or (Ec_06_003220_1)

1027. 5-methyluridine54 tRNA methyltransferase (TRNA-URACIL-5--METHYLTRANSFERASE-RXN)
   S-adenosyl-L-methionine + a uracil54 in tRNA => a 5-methyluracil54 in tRNA + S-adenosyl-L-homocysteine + H+  (cytosol)
   Genes: (Ec_06_000810_1) or (Ec_17_000890_1) or (Ec_26_001950_1)

1028. electron-transferring-flavoprotein dehydrogenase (1.5.5.1-RXN-YEAST)
   a reduced electron-transfer flavoprotein + ubiquinone-6 => an oxidized electron-transfer flavoprotein + ubiquinol-6 + H+  (cytosol)
   Genes: (Ec_28_000480_1) or (Ec_15_000250_1) or (Ec_23_002110_1 and Ec_23_002110_2) or (Ec_23_002110_1) or (Ec_12_002160_1)

1029. glutaryl coenzyme A dehydrogenase (GLUTARYL-COA-DEHYDROGENASE-RXN)
   glutaryl-CoA + an oxidized electron-transfer flavoprotein + 2 H+ => crotonyl-CoA + CO2 + a reduced electron-transfer flavoprotein  (cytosol)
   Genes: (Ec_07_001940_1 and Ec_07_001940_4) or (Ec_07_001940_1 and Ec_07_001940_4 and Ec_07_001940_3)

1030. electron-transferring-flavoprotein dehydrogenase (RXN66-550)
   a ubiquinone + a reduced electron-transfer flavoprotein => a ubiquinol + an oxidized electron-transfer flavoprotein + H+  (cytosol)
   Genes: (Ec_28_000480_1) or (Ec_15_000250_1) or (Ec_23_002110_1 and Ec_23_002110_2) or (Ec_12_002160_1) or (Ec_23_002110_1)

1031. RXN1G01-39
   8-phenyloctanoyl-CoA + an oxidized electron-transfer flavoprotein + H+ => (2E)-phenyloct-2-enoyl-CoA + a reduced electron-transfer flavoprotein  (cytosol)
   Genes: Ec_03_003490_1

1032. 2.7.10.1-RXN
   ATP + a [protein]-L-tyrosine => ADP + a [protein]-L-tyrosine phosphate + H+  (cytosol)
   Genes: (Ec_01_000790_1) or (Ec_02_003040_1) or (Ec_01_008280_1) or (Ec_26_001500_1 and Ec_01_011080_3 and Ec_01_011080_1) or (Ec_20_002560_1) or (Ec_08_005750_1) or (Ec_12_004860_1) or (Ec_11_006040_1) or (Ec_14_006680_1) or (Ec_09_000490_1) or (Ec_15_002340_1) or (Ec_18_002250_1) or (Ec_07_001020_1) or (Ec_01_005980_2) or (Ec_01_003490_1) or (Ec_06_010910_2 and Ec_06_010910_1 and Ec_28_000390_1) or (Ec_09_003630_1) or (Ec_05_005940_1) or (Ec_16_002990_1) or (Ec_04_001050_1) or (Ec_06_010910_2 and Ec_06_010910_1) or (Ec_27_005300_1) or (Ec_20_000540_1) or (Ec_04_001920_1) or (Ec_11_001190_1) or (Ec_04_004810_1 and Ec_04_004810_2) or (Ec_21_005790_1) or (Ec_01_011080_3 and Ec_01_011080_1) or (Ec_05_004440_1) or (Ec_01_002580_1) or (Ec_00_000380_1) or (Ec_03_000200_1) or (Ec_22_000610_1) or (Ec_12_006640_1) or (Ec_20_002280_1) or (Ec_26_001500_1) or (Ec_19_001330_1) or (Ec_12_001120_1) or (Ec_04_001960_1) or (Ec_03_000060_1) or (Ec_16_002350_1) or (Ec_00_010950_1) or (Ec_03_000060_1 and Ec_03_000200_1) or (Ec_26_001490_1) or (Ec_16_003030_1 and Ec_00_000380_1 and Ec_16_002990_1) or (Ec_07_002880_1) or (Ec_09_004090_1) or (Ec_14_000380_1) or (Ec_21_005790_1 and Ec_11_006040_1) or (Ec_26_001060_1 and Ec_04_001050_1) or (Ec_12_001250_1) or (Ec_00_000260_1) or (Ec_06_008830_2 and Ec_06_008830_1) or (Ec_19_001520_1) or (Ec_14_000610_1) or (Ec_06_004650_1 and Ec_06_004650_3) or (Ec_12_005580_1) or (Ec_16_004570_1) or (Ec_17_001180_1 and Ec_17_001180_2) or (Ec_16_003960_1 and Ec_20_000940_2 and Ec_20_000940_1) or (Ec_12_001080_1) or (Ec_16_003470_1) or (Ec_21_002580_1) or (Ec_03_003990_1 and Ec_03_003990_2) or (Ec_22_003010_1 and Ec_22_003010_3) or (Ec_12_006120_1) or (Ec_10_004900_1) or (Ec_08_002560_1) or (Ec_18_004290_2 and Ec_06_009400_2 and Ec_18_004350_1 and Ec_02_000020_1 and Ec_18_000580_1 and Ec_18_004350_2 and Ec_27_006380_3 and Ec_19_005430_3 and Ec_19_005430_5 and Ec_19_005200_1 and Ec_18_004290_1 and Ec_27_006380_2 and Ec_27_006380_1 and Ec_06_009400_3 and Ec_19_005430_4 and Ec_18_004290_3 and Ec_00_003130_1 and Ec_19_005430_1 and Ec_18_004350_3 and Ec_06_009400_1 and Ec_02_000020_2) or (Ec_14_005880_1) or (Ec_14_004950_3 and Ec_14_004950_2) or (Ec_27_002080_2 and Ec_27_002080_1) or (Ec_08_005740_1) or (Ec_00_006420_1) or (Ec_01_004940_1) or (Ec_08_002960_9 and Ec_08_002960_6 and Ec_08_002960_8 and Ec_08_002960_1 and Ec_08_002960_4 and Ec_08_002960_7 and Ec_08_002960_2 and Ec_08_002960_5 and Ec_08_002960_3) or (Ec_11_004750_1) or (Ec_09_000880_1) or (Ec_00_000380_1 and Ec_16_002990_1) or (Ec_16_003030_1)

1033. PPT-phosphatase (PROTEIN-TYROSINE-PHOSPHATASE-RXN)
   a [protein]-L-tyrosine phosphate + H2O => phosphate + a [protein]-L-tyrosine  (cytosol)
   Genes: (Ec_24_002770_1) or (Ec_23_000310_1) or (Ec_04_002760_1) or (Ec_05_003800_1) or (Ec_20_002280_1) or (Ec_12_008080_1) or (Ec_06_010330_1) or (Ec_12_009070_3 and Ec_12_009070_1) or (Ec_01_010740_2 and Ec_01_010740_1) or (Ec_15_002020_1) or (Ec_20_004210_1) or (Ec_10_004260_1) or (Ec_11_002020_1) or (Ec_23_002540_1) or (Ec_12_005940_1) or (Ec_07_004920_1) or (Ec_21_001950_1) or (Ec_21_001920_1) or (Ec_21_003270_1) or (Ec_14_006110_1) or (Ec_10_000170_1) or (Ec_02_000740_1) or (Ec_14_001060_1) or (Ec_21_001700_1) or (Ec_27_000530_1) or (Ec_21_005600_1) or (Ec_14_006190_1) or (Ec_16_002270_1) or (Ec_11_005420_1) or (Ec_27_000080_2 and Ec_27_000080_3 and Ec_27_000080_1) or (Ec_12_001770_1) or (Ec_20_002960_1) or (Ec_27_003880_1) or (Ec_05_006980_2 and Ec_05_006980_1) or (Ec_12_007880_1) or (Ec_02_001370_4 and Ec_02_001370_5 and Ec_02_001370_1 and Ec_02_001370_3 and Ec_02_001370_6 and Ec_02_001370_7) or (Ec_02_001370_6) or (Ec_05_002630_2 and Ec_05_002630_1) or (Ec_24_002760_1) or (Ec_24_003410_1) or (Ec_07_004930_1 and Ec_07_004930_3) or (Ec_08_002600_1) or (Ec_06_003660_1) or (Ec_18_004040_1) or (Ec_03_001070_1) or (Ec_01_007140_1) or (Ec_26_006130_1) or (Ec_11_003580_1) or (Ec_05_001560_1) or (Ec_02_001370_1 and Ec_02_001370_3 and Ec_02_001370_5 and Ec_02_001370_4) or (Ec_12_005940_1 and Ec_21_003270_1) or (Ec_05_002630_3 and Ec_20_002280_2) or (Ec_12_008080_1 and Ec_15_002020_1) or (Ec_16_002270_1 and Ec_11_002020_1) or (Ec_13_002630_1) or (Ec_21_001950_1 and Ec_21_001920_1) or (Ec_01_002800_1) or (Ec_07_007610_1 and Ec_07_007610_2) or (Ec_20_004410_4 and Ec_20_004410_1 and Ec_20_004410_3 and Ec_20_004410_6 and Ec_20_004410_8 and Ec_20_004410_9 and Ec_20_004410_7 and Ec_20_004410_5 and Ec_20_004380_1 and Ec_20_004410_2) or (Ec_27_000080_2 and Ec_27_000080_1) or (Ec_16_002350_1)

1034. ATP:[pyruvate dehydrogenase (acetyl-transferring)] phosphotransferase (2.7.11.2-RXN)
   ATP + a [pyruvate dehydrogenase E1 α subunit]-L-serine => ADP + a [pyruvate dehydrogenase E1 α subunit]-L-serine phosphate + H+  (cytosol)
   Genes: (Ec_16_002420_1 and Ec_26_003360_1) or (Ec_01_008280_1) or (Ec_16_002420_1) or (Ec_16_001550_1) or (Ec_16_002130_1) or (Ec_26_003360_1)

1035. [pyruvate dehydrogenase (acetyl-transferring)]-phosphatase (3.1.3.43-RXN)
   a [pyruvate dehydrogenase E1 α subunit]-L-serine phosphate + H2O => a [pyruvate dehydrogenase E1 α subunit]-L-serine + phosphate  (cytosol)
   Genes: (Ec_06_007480_2 and Ec_06_007480_1) or (Ec_06_010370_1) or (Ec_01_001480_1 and Ec_01_001480_2)

1036. bioB (2.8.1.6-RXN)
   2 S-adenosyl-L-methionine + a sulfurated + dethiobiotin + 2 a reduced [2Fe-2S] ferredoxin => an unsulfurated + biotin + 2 5'-deoxyadenosine + 2 an oxidized [2Fe-2S] ferredoxin + 2 L-methionine  (cytosol)
   Genes: (Ec_00_003530_1) or (Ec_24_000980_1)

1037. ferredoxin-NAD+ reductase (FERREDOXIN--NAD+-REDUCTASE-RXN)
   2 an oxidized [2Fe-2S] ferredoxin + NADH => 2 a reduced [2Fe-2S] ferredoxin + NAD+ + H+  (cytosol)
   Genes: (Ec_12_002550_1) or (Ec_27_004010_1)

1038. 23S rRNA (adenine2503-C2)-methyltransferase (RXN-11586)
   2 S-adenosyl-L-methionine + adenine2503 in 23S rRNA + 2 a reduced [2Fe-2S] ferredoxin => 5'-deoxyadenosine + S-adenosyl-L-homocysteine + L-methionine + a 2-methyladenine2503 in 23S rRNA + 2 an oxidized [2Fe-2S] ferredoxin  (cytosol)
   Genes: (Ec_10_003600_1) or (Ec_04_005080_1) or (Ec_01_000140_1) or (Ec_26_001240_1) or (Ec_26_001240_1 and Ec_10_003600_1)

1039. all-trans-retinyl-palmitate hydrolase (3.1.1.64-RXN)
   all-trans-retinyl palmitate + H2O => H+ + all-trans-retinol + palmitate  (cytosol)
   Genes: (Ec_08_003360_2 and Ec_08_003360_1) or (Ec_12_006850_1)

1040. Palmitoyl-CoA:retinol O-acyltransferase (RXN-12547)
   palmitoyl-CoA + all-trans-retinol => all-trans-retinyl palmitate + CoA  (cytosol)
   Genes: (Ec_02_003060_1 and Ec_02_003060_2) or (Ec_02_003110_1) or (Ec_02_002850_1) or (Ec_01_006330_1) or (Ec_05_001450_1) or (Ec_09_001930_1)

1041. retinyl-palmitate esterase (RETINYL-PALMITATE-ESTERASE-RXN)
   all-trans-retinyl palmitate + H2O => a retinol + palmitate + H+  (cytosol)
   Genes: (Ec_08_003360_2 and Ec_08_003360_1) or (Ec_12_006850_1)

1042. 3.1.11.2-RXN
   a [DNA]-3'-hydroxyl + H2O => a [DNA]-3'-hydroxyl + a 2'-deoxyribonucleoside 5'-monophosphate  (cytosol)
   Genes: (Ec_24_003630_1) or (Ec_16_001290_1 and Ec_16_001290_2) or (Ec_02_005340_1) or (Ec_01_007370_1) or (Ec_08_004110_1) or (Ec_12_002170_1) or (Ec_16_001280_1) or (Ec_16_001290_1 and Ec_16_001280_1 and Ec_16_001290_2)

1043. oligonucleotidase (3.1.13.3-RXN)
   a double-stranded oligonucleotide + H2O => a nucleoside 5'-monophosphate  (cytosol)
   Genes: Ec_06_005460_1

1044. 3-hydroxy 3-methylglutaryl coenzymeA reductase phosphatase (3.1.3.16-RXN)
   a [protein] (L-serine/L-threonine) phosphate + H2O => a [protein]-(L-serine/L-threonine) + phosphate  (cytosol)
   Genes: (Ec_02_000270_1) or (Ec_15_004180_1) or (Ec_11_000220_1) or (Ec_23_000740_1) or (Ec_07_006400_1) or (Ec_17_002260_1) or (Ec_02_001370_4 and Ec_02_001370_5 and Ec_02_001370_1 and Ec_02_001370_3 and Ec_02_001370_6 and Ec_02_001370_7) or (Ec_12_003710_2 and Ec_12_003710_1) or (Ec_24_003410_1) or (Ec_01_004760_1) or (Ec_18_000020_1) or (Ec_07_007930_1) or (Ec_20_000470_1) or (Ec_02_000740_1) or (Ec_10_002380_1) or (Ec_09_000890_1) or (Ec_11_005420_1) or (Ec_12_005940_1 and Ec_21_003270_1) or (Ec_01_004530_1) or (Ec_23_003170_2 and Ec_23_003170_1 and Ec_23_003430_1 and Ec_23_003160_1) or (Ec_11_001160_1) or (Ec_11_005950_1 and Ec_20_003050_1 and Ec_15_003320_1) or (Ec_27_003880_1) or (Ec_14_006110_1) or (Ec_19_000960_3 and Ec_19_000960_1) or (Ec_01_012040_1) or (Ec_04_002760_1) or (Ec_15_002130_1 and Ec_15_002130_2) or (Ec_06_002950_1) or (Ec_05_003800_1) or (Ec_08_001920_1 and Ec_08_001920_3) or (Ec_11_003580_1) or (Ec_01_010410_1) or (Ec_07_007240_1) or (Ec_18_000220_5 and Ec_18_000220_3 and Ec_18_000220_1 and Ec_19_003760_1 and Ec_18_000220_2) or (Ec_14_000560_1) or (Ec_08_005490_1) or (Ec_28_000730_1) or (Ec_07_006920_1) or (Ec_23_002540_1) or (Ec_08_006420_1) or (Ec_15_004900_2 and Ec_15_004900_1 and Ec_05_002560_1) or (Ec_17_003300_1) or (Ec_09_003840_1) or (Ec_04_004260_1) or (Ec_01_001480_1 and Ec_07_007230_3 and Ec_01_001480_2) or (Ec_21_001700_1) or (Ec_05_001170_1 and Ec_05_001170_3 and Ec_05_001170_2) or (Ec_06_007480_2 and Ec_06_007480_1) or (Ec_12_007880_1) or (Ec_21_000820_3 and Ec_21_000820_2 and Ec_21_000820_1) or (Ec_07_007230_3) or (Ec_15_003830_1) or (Ec_24_002760_1) or (Ec_11_002020_1) or (Ec_21_002580_1) or (Ec_25_001820_1 and Ec_25_001820_2) or (Ec_20_003050_1) or (Ec_27_002010_1) or (Ec_04_004750_2 and Ec_04_004750_1) or (Ec_14_002780_1) or (Ec_21_002930_1) or (Ec_07_001510_1) or (Ec_05_002630_2 and Ec_05_002630_1) or (Ec_01_006930_2 and Ec_01_006930_1) or (Ec_16_002270_1) or (Ec_21_003270_1) or (Ec_20_005030_1) or (Ec_06_003660_1) or (Ec_05_006980_2 and Ec_05_006980_1) or (Ec_18_004040_1) or (Ec_04_005820_1) or (Ec_05_002600_1) or (Ec_20_002280_1) or (Ec_04_004120_1) or (Ec_26_002990_1) or (Ec_23_003430_1) or (Ec_01_010740_2 and Ec_01_010740_1) or (Ec_12_005940_1) or (Ec_02_001370_6) or (Ec_02_000640_1) or (Ec_06_010330_1) or (Ec_11_005950_1) or (Ec_08_002600_1) or (Ec_28_002580_1) or (Ec_04_000610_1) or (Ec_00_001150_1) or (Ec_03_001070_1) or (Ec_01_007140_1) or (Ec_12_006170_1 and Ec_12_006170_2) or (Ec_06_010370_1) or (Ec_14_001060_1) or (Ec_10_002570_2 and Ec_10_002570_1) or (Ec_11_001300_3 and Ec_11_001300_2 and Ec_11_001300_1) or (Ec_20_002960_1) or (Ec_12_001770_1) or (Ec_16_000830_1) or (Ec_12_005730_2 and Ec_12_005730_1) or (Ec_14_003230_1) or (Ec_07_004930_1 and Ec_07_004930_3) or (Ec_15_003320_1) or (Ec_12_009070_3 and Ec_12_009070_1) or (Ec_20_001760_1) or (Ec_26_004150_1) or (Ec_20_003030_1) or (Ec_26_006130_1) or (Ec_05_001560_1) or (Ec_27_000080_2 and Ec_27_000080_3 and Ec_27_000080_1) or (Ec_17_000290_1) or (Ec_20_004410_1) or (Ec_27_000960_1) or (Ec_20_004410_6) or (Ec_20_002830_1) or (Ec_09_002620_2) or (Ec_17_003930_3) or (Ec_17_003930_2) or (Ec_20_004410_7) or (Ec_07_004920_1) or (Ec_21_005800_1) or (Ec_05_000360_1) or (Ec_18_003250_1) or (Ec_20_004410_8) or (Ec_01_008040_1) or (Ec_21_001950_1) or (Ec_18_000810_1) or (Ec_10_004260_1) or (Ec_07_005800_1) or (Ec_20_004410_3) or (Ec_27_000580_1) or (Ec_13_001420_1) or (Ec_20_004410_9) or (Ec_20_004410_4) or (Ec_09_002620_1) or (Ec_21_001920_1) or (Ec_20_004380_1) or (Ec_17_003930_1) or (Ec_21_005800_2) or (Ec_07_007610_1) or (Ec_01_002800_1) or (Ec_15_002210_1) or (Ec_09_002630_2) or (Ec_07_002880_1) or (Ec_22_000980_1) or (Ec_01_008140_1) or (Ec_25_002580_1) or (Ec_23_000310_1) or (Ec_20_004410_2) or (Ec_07_007610_2) or (Ec_20_004410_5) or (Ec_09_002630_1) or (Ec_05_000010_1) or (Ec_18_000730_1)

1045. 2.7.11.13-RXN (PROTEIN-KINASE-RXN)
   ATP + a [protein]-(L-serine/L-threonine) => ADP + a [protein] (L-serine/L-threonine) phosphate + H+  (cytosol)
   Genes: (Ec_04_000570_1) or (Ec_20_001110_2 and Ec_20_001110_1) or (Ec_06_003970_1) or (Ec_01_011000_1 and Ec_01_009000_1) or (Ec_04_004490_1 and Ec_04_004490_2 and Ec_04_004450_1) or (Ec_09_003490_1) or (Ec_12_006640_1) or (Ec_01_007160_2 and Ec_12_006180_1 and Ec_26_003650_3 and Ec_01_007160_1 and Ec_21_003680_1 and Ec_26_003650_1 and Ec_18_002570_1) or (Ec_15_002260_2 and Ec_15_002260_1) or (Ec_17_001300_1) or (Ec_13_001590_2 and Ec_13_001590_1) or (Ec_25_000900_1 and Ec_06_008020_1) or (Ec_12_005580_1) or (Ec_21_005790_1 and Ec_11_006040_1) or (Ec_01_002920_1) or (Ec_22_002380_1 and Ec_22_002380_2) or (Ec_08_002540_1 and Ec_08_002560_1) or (Ec_17_001440_1) or (Ec_05_004440_1) or (Ec_05_002640_1) or (Ec_04_002480_1) or (Ec_11_004750_1) or (Ec_18_004510_1) or (Ec_18_004510_2)

1046. 3.1.4.1-RXN
   a double-stranded oligonucleotide + H2O => a double-stranded oligonucleotide + a nucleoside 5'-monophosphate  (cytosol)
   Genes: (Ec_12_002170_1) or (Ec_01_005130_1) or (Ec_02_005340_1) or (Ec_01_007370_1) or (Ec_17_000730_1) or (Ec_01_005130_2 and Ec_01_005130_1) or (Ec_01_005130_2) or (Ec_02_000970_6 and Ec_02_000970_5 and Ec_02_000950_1 and Ec_02_000970_2 and Ec_02_000970_1 and Ec_02_000970_3) or (Ec_06_003650_2 and Ec_06_003650_1) or (Ec_01_002770_1 and Ec_01_002770_3)

1047. glucan endo-1,3-beta-D-glucosidase (3.2.1.39-RXN)
   a 1,3-β-D-glucan + H2O => a 1,3-β-D-glucan + D-glucopyranose  (cytosol)
   Genes: (Ec_14_004220_1) or (Ec_26_006300_2 and Ec_19_001705_1 and Ec_26_006300_1 and Ec_19_001700_1) or (Ec_23_003530_1)

1048. 3.2.1.58-RXN
   a 1,3-β-D-glucan + H2O => a 1,3-β-D-glucan + α-D-glucopyranose  (cytosol)
   Genes: (Ec_10_002500_1 and Ec_10_002500_2 and Ec_21_001990_1) or (Ec_19_000430_1) or (Ec_07_005240_1) or (Ec_00_002090_1)

1049. 3.2.1.59-RXN
   a 1,3-α-D-glucan + H2O => a 1,3-α-D-glucan + D-glucopyranose  (cytosol)
   Genes: (Ec_01_012300_1) or (Ec_22_003140_1 and Ec_22_003140_3 and Ec_22_003140_2) or (Ec_00_007250_1) or (Ec_13_003060_1) or (Ec_09_000520_1 and Ec_09_000520_2) or (Ec_00_007780_1) or (Ec_22_002210_1 and Ec_22_002210_2) or (Ec_13_003110_1) or (Ec_21_000960_1) or (Ec_03_002080_1) or (Ec_13_003090_1) or (Ec_13_003060_2 and Ec_13_003060_1 and Ec_13_003170_1 and Ec_13_003060_3 and Ec_00_007780_1 and Ec_13_003180_1) or (Ec_00_010210_1 and Ec_01_000900_1 and Ec_01_000910_1 and Ec_12_000110_1 and Ec_00_009710_1 and Ec_00_009650_1) or (Ec_22_002210_2) or (Ec_22_002220_1) or (Ec_09_002600_1 and Ec_00_002540_1 and Ec_00_008840_1) or (Ec_22_003140_3 and Ec_22_002210_2 and Ec_22_002210_1 and Ec_22_003140_2 and Ec_22_003140_1) or (Ec_17_002750_1) or (Ec_12_008150_1) or (Ec_13_003120_1) or (Ec_00_008820_1) or (Ec_09_000570_1)

1050. 3.2.1.84-RXN
   a 1,3-α-D-glucan + H2O => a 1,3-α-D-glucan + D-glucopyranose  (cytosol)
   Genes: (Ec_04_003740_1) or (Ec_01_006760_1) or (Ec_23_001860_1) or (Ec_02_000070_1)

1051. ALPHA-13-GLUCAN-SYNTHASE-RXN
   UDP-α-D-glucose + a 1,3-α-D-glucan => a 1,3-α-D-glucan + UDP  (cytosol)
   Genes: (Ec_07_007020_1) or (Ec_sdr_f_000030_1) or (Ec_13_001950_1 and Ec_sdr_f_000030_1) or (Ec_13_001950_1)

1052. ATP phosphohydrolase (protein-secreting) (3.6.4.1-RXN)
   a myosin-actin complex + ATP + H2O => phosphate + H+ + a myosin-actin complex + ADP  (cytosol)
   Genes: (Ec_26_003660_1 and Ec_02_000840_1) or (Ec_10_000530_1 and Ec_10_000530_3 and Ec_20_000900_1 and Ec_02_003490_1 and Ec_02_003490_2 and Ec_20_000740_1 and Ec_20_002590_1 and Ec_10_000530_2 and Ec_02_003880_1) or (Ec_28_003040_1 and Ec_28_003040_2 and Ec_28_003000_1) or (Ec_27_001110_6) or (Ec_14_006390_1) or (Ec_01_004300_2 and Ec_01_004300_1) or (Ec_14_001810_1) or (Ec_02_005850_1 and Ec_02_005860_1) or (Ec_11_004980_1) or (Ec_09_003470_1) or (Ec_02_000840_1) or (Ec_26_003660_1) or (Ec_14_001810_1 and Ec_04_000930_1 and Ec_11_004980_1) or (Ec_02_005850_1) or (Ec_04_006270_4 and Ec_04_006270_1 and Ec_04_006270_3) or (Ec_26_000200_1 and Ec_26_000200_3 and Ec_26_000200_2 and Ec_00_000890_1)

1053. plus-end-directed microtubule motor (3.6.4.4-RXN)
   a kinesin-microtubules complex + ATP + H2O => a kinesin-microtubules complex + ADP + phosphate + H+  (cytosol)
   Genes: (Ec_12_000040_1) or (Ec_17_001580_1) or (Ec_14_002940_1) or (Ec_03_000680_1) or (Ec_20_002260_1) or (Ec_23_003420_1 and Ec_23_003420_2) or (Ec_23_003320_1) or (Ec_27_001780_3 and Ec_27_001770_1 and Ec_27_001780_1 and Ec_27_001780_2) or (Ec_01_007680_1) or (Ec_09_004810_1) or (Ec_15_000690_1) or (Ec_14_004300_2 and Ec_08_004330_2 and Ec_12_003130_2 and Ec_01_008050_3 and Ec_26_002570_3 and Ec_10_004510_2 and Ec_26_003750_2 and Ec_28_003560_2 and Ec_20_004310_3 and Ec_01_002830_1 and Ec_04_001000_2 and Ec_04_001090_4) or (Ec_02_003940_1) or (Ec_20_002270_1) or (Ec_09_001360_1 and Ec_09_001360_3 and Ec_09_001360_4 and Ec_09_001360_2) or (Ec_05_006190_1) or (Ec_27_001780_3 and Ec_27_001780_1 and Ec_27_001780_2) or (Ec_11_001150_1 and Ec_11_001150_3) or (Ec_26_003430_2 and Ec_26_003430_1 and Ec_16_001790_1)

1054. minus-end-directed microtubule motor (3.6.4.5-RXN)
   a kinesin-microtubules complex + ATP + H2O => a kinesin-microtubules complex + ADP + phosphate + H+  (cytosol)
   Genes: (Ec_18_004660_1) or (Ec_09_004820_1) or (Ec_05_000640_2 and Ec_05_000640_1) or (Ec_20_002260_1) or (Ec_23_000650_1) or (Ec_26_004350_1 and Ec_26_004350_2) or (Ec_25_001350_1) or (Ec_10_005020_1) or (Ec_23_000750_1) or (Ec_00_003030_1) or (Ec_05_004810_1) or (Ec_19_002540_1) or (Ec_17_003680_1 and Ec_17_003680_2) or (Ec_12_003960_1) or (Ec_26_000580_1) or (Ec_06_007820_1) or (Ec_21_006450_2 and Ec_21_006450_1) or (Ec_20_000590_1) or (Ec_04_004770_1) or (Ec_04_000800_1 and Ec_04_000800_2) or (Ec_26_000710_1)

1055. ATP phosphohydrolase (protein-secreting) (3.6.4.6-RXN)
   a membrane compartment + ATP + H2O => 2 a membrane compartment + ADP + phosphate + H+  (cytosol)
   Genes: (Ec_12_005490_2 and Ec_12_005490_1) or (Ec_12_003900_1 and Ec_09_002110_1) or (Ec_12_005180_1) or (Ec_09_002110_1) or (Ec_12_003900_1)

1056. CHER-RXN
   S-adenosyl-L-methionine + a [protein]-α-L-glutamate => S-adenosyl-L-homocysteine + a [protein]-L-glutamate-O5-methyl-ester  (cytosol)
   Genes: Ec_06_005930_1

1057. CheB methylesterase (MCPMETEST-RXN)
   H2O + a [protein]-L-glutamate-O5-methyl-ester => a [protein]-α-L-glutamate + methanol + H+  (cytosol)
   Genes: Ec_06_005930_1

1058. MALTODEXGLUCOSID-RXN
   a (1→4)-α-D-glucan + H2O => a (1→4)-α-D-glucan + D-glucopyranose  (cytosol)
   Genes: (Ec_04_003740_1) or (Ec_00_001370_1 and Ec_00_001370_3 and Ec_00_001370_2) or (Ec_23_003200_1 and Ec_23_003200_2)

1059. RXN-1827
   a (1→4)-α-D-glucan + H2O => a (1→4)-α-D-glucan + β-maltose  (cytosol)
   Genes: (Ec_06_008120_1) or (Ec_00_003360_1)

1060. (1->4)-alpha-D-glucan:(1->4)-alpha-D-glucan 6-alpha-D-[(1->4)-alpha-D-glucano]-transferase (RXN-7710)
   a (1→4)-α-D-glucan => starch  (cytosol)
   Genes: Ec_16_003070_1

1061. LCMT1 (RXN-12317)
   S-adenosyl-L-methionine + a [phosphatase 2A protein] C-terminal L-leucine => S-adenosyl-L-homocysteine + a [phosphatase 2A protein] C-terminal L-leucine methyl ester  (cytosol)
   Genes: (Ec_25_000010_1 and Ec_25_000010_3) or (Ec_20_001730_1)

1062. PME-1 (RXN-12322)
   a [phosphatase 2A protein] C-terminal L-leucine methyl ester + H2O => a [phosphatase 2A protein] C-terminal L-leucine + methanol + H+  (cytosol)
   Genes: (Ec_19_001900_1) or (Ec_01_002290_1) or (Ec_08_005850_1)

1063. violaxanthin de-epoxidase (RXN-13185)
   violaxanthin + 2 L-ascorbate => zeaxanthin + 2 dehydroascorbate + 2 H2O  (cytosol)
   Genes: (Ec_20_004860_1) or (Ec_24_003580_1) or (Ec_03_002990_1)

1064. zeaxanthin epoxidase (RXN-13193)
   zeaxanthin + 4 a reduced ferredoxin [iron-sulfur] cluster + 4 H+ + 2 dioxygen => violaxanthin + 4 an oxidized ferredoxin [iron-sulfur] cluster + 2 H2O  (cytosol)
   Genes: Ec_22_000820_2 and Ec_22_000820_1

1065. menaquinol-cytochrome c reductase (RXN-14107)
   a menaquinol [cytosol] + 2 an oxidized c-type cytochrome [extracellular] => a menaquinone [cytosol] + 2 H+ [extracellular] + 2 a reduced c-type cytochrome [extracellular]
   Genes: (Ec_07_006950_1) or (Ec_21_004500_1) or (Ec_18_002810_1) or (Ec_06_002120_1) or (Ec_08_003040_1) or (Ec_07_006910_1 and Ec_07_006910_3 and Ec_07_006910_2) or (Ec_01_002540_1) or (Ec_18_000550_1 and Ec_18_000560_1 and Ec_18_000560_2)

1066. RXN-20991
   a menaquinone + NADH + H+ => a menaquinol + NAD+  (cytosol)
   Genes: (Ec_21_004880_1) or (Ec_01_000420_1 and Ec_01_000420_2) or (Ec_08_005450_1) or (Ec_10_005810_1 and Ec_01_000420_2 and Ec_01_000420_1 and Ec_08_005450_1) or (Ec_10_005810_1) or (Ec_14_004120_2 and Ec_14_004120_1)

1067. RXN-22595
   a menaquinone + NADPH + H+ => a menaquinol + NADP+  (cytosol)
   Genes: Ec_01_007100_1 and Ec_01_004330_1

1068. RXN0-6554
   (S)-dihydroorotate + a menaquinone => orotate + a menaquinol  (cytosol)
   Genes: Ec_27_005670_1

1069. RXN0-5388 (RXN0-7123)
   NADH + a menaquinone + H+ => a menaquinol + NAD+  (cytosol)
   Genes: (Ec_08_005450_1) or (Ec_01_000420_1 and Ec_01_000420_2) or (Ec_10_005810_1) or (Ec_10_005810_1 and Ec_01_000420_2 and Ec_01_000420_1 and Ec_08_005450_1) or (Ec_14_004120_2 and Ec_14_004120_1) or (Ec_21_004880_1)